A KEGG organism pathway
Organism: Aggregatibacter actinomycetemcomitans ANH9381 (Prokaryotes > Bacteria > other Gammaproteobacteria > Aggregatibacter)
Derived from the reference map by orthology, which does not show that the pathway is active here.

## Reactions
* Phenylpyruvate <=> L-Phenylalanine. L-Phenylalanine + 2-Oxoglutarate <=> Phenylpyruvate + L-Glutamate (R00694, EC 2.6.1.1, 2.6.1.9). Catalysed by aspartate aminotransferase: ANH9381_1687; histidinol-phosphate aminotransferase: ANH9381_2171, ANH9381_2184.

## Compounds on the reference map, across all species
Pyruvate; Acetyl-CoA; Succinate; L-Phenylalanine; L-Tyrosine; Acetaldehyde; Succinyl-CoA; Fumarate; Phenylpyruvate; trans-Cinnamate; Benzoyl-CoA; Phenylacetyl-CoA; 2-Hydroxy-2,4-pentadienoate; Phenylacetaldehyde; 4-Hydroxyphenylacetate; 3-(2-Hydroxyphenyl)propanoate; trans-2-Hydroxycinnamate; alpha-Oxo-benzeneacetic acid; 3-Oxoadipyl-CoA; D-Phenylalanine; 2-Phenylacetamide; 2-Hydroxy-3-phenylpropenoate; N-Acetyl-L-phenylalanine; 4-Hydroxy-2-oxopentanoate; 3-(2,3-Dihydroxyphenyl)propanoate; Phenylacetylglutamine; 2-Hydroxy-6-oxonona-2,4-diene-1,9-dioate; Phenethylamine; 3-Hydroxyphenylacetate; Phenylacetylglycine; Phenyllactate; Phenylpropanoate; 2-Hydroxyphenylacetate; Phenylethyl alcohol; 2,6-Dihydroxyphenylacetate; Phenylacetic acid; 3-(3-Hydroxyphenyl)propanoic acid; cis-3-(Carboxy-ethyl)-3,5-cyclo-hexadiene-1,2-diol; trans-3-Hydroxycinnamate; cis-3-(3-Carboxyethenyl)-3,5-cyclohexadiene-1,2-diol; trans-2,3-Dihydroxycinnamate; 2-Hydroxy-6-ketononatrienedioate; 5-Carboxy-2-pentenoyl-CoA; (3S)-3-Hydroxyadipyl-CoA; Phenylglyoxylyl-CoA; 3-Oxo-5,6-dehydrosuberyl-CoA; 3-Oxo-5,6-dehydrosuberyl-CoA semialdehyde; 2-Oxepin-2(3H)-ylideneacetyl-CoA; 2-(1,2-Epoxy-1,2-dihydrophenyl)acetyl-CoA; Polyporic acid; Ascocorynin

The pathway described above: Phenylalanine metabolism - Aggregatibacter actinomycetemcomitans ANH9381
KEGG pathway aao00360
Class: Metabolism > Amino acid metabolism

## Related pathways
* Glycolysis / Gluconeogenesis; Citrate cycle (TCA cycle); Tyrosine metabolism; Benzoate degradation; Phenylalanine, tyrosine and tryptophan biosynthesis
